adenosylcobinamideGDP salvage from cobinamide II in an organism or community that the file does not name
Subsystem of Oscillatoria-nigro-viridis (paromita98/RECONSTRUCTION-OF-GENOME-SCALE-METABOLIC-MODEL), a genome-scale metabolic model of an organism or community that the file does not name. It holds 7 reactions.

1. ATP:cob(I)yrinic acid-a,c-diamide Cobeta-adenosyltransferase, EC 2.5.1.17
   ATP + Cob(I)yrinate diamide <-> Triphosphate + Adenosyl cobyrinate diamide  (cytosol)

2. ATP:cobinamide Cobeta-adenosyltransferase, EC 2.5.1.17
   ATP + Cobinamide <-> Triphosphate + Adenosyl cobinamide  (cytosol)

3. ATP:cob(I)alamin Co-beta-adenosyltransferase, EC 2.5.1.17
   ATP + Cbl <-> Triphosphate + Calomide  (cytosol)

4. adenosylcobyric acid:(R)-1-aminopropan-2-yl phosphate ligase, EC 6.3.1.10
   ATP + Adenosylcobyric acid + (R)-1-Aminopropan-2-yl phosphate -> Phosphate + H+ + ADP + Adenosyl cobinamide phosphate  (cytosol)

5. Adenosyl cobinamide phosphate guanyltransferase, EC 2.7.7.62
   GTP + Adenosyl cobinamide phosphate <-> PPi + Adenosylcobinamide-GDP  (cytosol)

6. adenosylcobyric acid:(R)-1-aminopropan-2-ol ligase (ADP-forming), EC 6.3.1.10
   ATP + Adenosylcobyric acid + 1-Aminopropan-2-ol -> Phosphate + H+ + ADP + Adenosyl cobinamide  (cytosol)

7. cob(I)alamin adenosyltransferase, EC 2.5.1.17
   H2O + ATP + Cbl -> PPi + Phosphate + H+ + Calomide  (cytosol)